MEint3864 (joshamilton/Hamilton_acI_2017): Galactose metabolism
Organism: an organism or community that the file does not name
7 reactions and 4 genes.
The model file names no subsystems; reactions are grouped by the subsystem or pathway that their identifiers have in BiGG, VMH, KEGG or MetaCyc, so a group may be only a fragment of its pathway.

1. ATP:D-tagatose-6-phosphate 1-phosphotransferase (rxn02314_c), EC 2.7.1.11, 2.7.1.144, 2.7.1.56
   D-Tagatose 6-phosphate <-> D-Tagatose 1,6-biphosphate  (cytosol)
   Genes: MEint3864_CDS_1120

2. rxn03838 (rxn03838_c), EC 3.2.1.22
   Manninotriose -> Galactose + Melibiose  (cytosol)
   Genes: MEint3864_CDS_1439

3. ATP:D-galactose 1-phosphotransferase (rxn00808_c), EC 2.7.1.6
   Galactose <-> D-Galactose 1-phosphate  (cytosol)
   Genes: MEint3864_CDS_1441

4. UTP:alpha-D-hexose-1-phosphate uridylyltransferase (rxn00355_c), EC 2.7.7.10
   UTP + D-Galactose 1-phosphate <-> UDP-galactose  (cytosol)
   Genes: MEint3864_CDS_1440

5. alpha-D-Glucoside glucohydrolase (rxn00817_c), EC 3.2.1.22
   Melibiose <-> D-Glucose + Galactose  (cytosol)
   Genes: MEint3864_CDS_1439

6. a-galactosidase (stachyose) (rxn02596_c), EC 3.2.1.22
   Stachyose -> Galactose + Melitose  (cytosol)
   Genes: MEint3864_CDS_1439

7. Raffinose galactohydrolase (rxn00818_c), EC 3.2.1.22
   Melitose -> Sucrose + Galactose  (cytosol)
   Genes: MEint3864_CDS_1439